Organism: Homo sapiens
Category: Metabolite Pathway / Metabolic

## Reactions
1. NADH + Dihydroxyacetone phosphate + Hydrogen Ion => NAD + Glycerol 3-phosphate; catalysed by Glycerol-3-phosphate dehydrogenase [NAD(+)], cytoplasmic (GPD1)
2. Eicosanoyl-CoA + Glycerol 3-phosphate => Coenzyme A + LPA(20:0/0:0); catalysed by Glycerol-3-phosphate acyltransferase 1, mitochondrial (GPAM)
3. LPA(20:0/0:0) + Heptadecanoyl-CoA => Coenzyme A + PA(20:0/17:0); catalysed by 1-acyl-sn-glycerol-3-phosphate acyltransferase alpha (AGPAT1)
4. PA(20:0/17:0) + Water => DG(20:0/17:0/0:0) + Phosphate; catalysed by Phosphatidate phosphatase LPIN1 (LPIN1)
5. DG(20:0/17:0/0:0) + Heneicosanoyl-CoA => Coenzyme A + TG(20:0/17:0/21:0); catalysed by Diacylglycerol O-acyltransferase 1 (DGAT1)

## Linked pathways
Glycolysis via Dihydroxyacetone phosphate

## Proteins
Glycerol-3-phosphate acyltransferase 1, mitochondrial (GPAM, Q9HCL2); Glycerol-3-phosphate dehydrogenase [NAD(+)], cytoplasmic (GPD1, P21695); 1-acyl-sn-glycerol-3-phosphate acyltransferase alpha (AGPAT1, Q99943); Diacylglycerol O-acyltransferase 1 (DGAT1, O75907); Phosphatidate phosphatase LPIN1 (LPIN1, Q14693)

## Metabolites
Coenzyme A; DG(20:0/17:0/0:0); Dihydroxyacetone phosphate; Eicosanoyl-CoA; Glycerol 3-phosphate; Heneicosanoyl-CoA; Heptadecanoyl-CoA; Hydrogen Ion; LPA(20:0/0:0); NAD; NADH; PA(20:0/17:0); Phosphate; TG(20:0/17:0/21:0); Water

## Summary
A triglyceride (TG, triacylglycerol, TAG, or triacylglyceride) is an ester derived from glycerol and three fatty acids. Triglycerides are the main constituents of body fat in humans and other animals, as well as vegetable fat. They are also present in the blood to enable the bidirectional transference of adipose fat and blood glucose from the liver, and are a major component of human skin oils. (Wikipedia) De novo biosynthesis of triglycerides is also known as the phosphatidic acid pathway, and it is mainly associated with the liver and adipose tissue. All membrane-localized enzymes are coloured dark green in the image. First, dihydroxyacetone phosphate (or glycerone phosphate) from glycolysis is used by the cytosolic enzyme glycerol-3-phosphate dehydrogenase [NAD(+)] to synthesize sn-glycerol 3-phosphate. Second, the mitochondrial outer membrane enzyme glycerol-3-phosphate acyltransferase esterifies an acyl-group to the sn-1 position of sn-glycerol 3-phosphate to form 1-acyl-sn-glycerol 3-phosphate (lysophosphatidic acid or LPA). The next three steps are localized to the endoplasmic reticulum membrane. The enzyme 1-acyl-sn-glycerol-3-phosphate acyltransferase converts LPA into phosphatidic acid (1,2-diacyl-sn-glycerol 3-phosphate) by esterifying an acyl-group to the sn-2 position of the glycerol backbone. Next, magnesium-dependent phosphatidate phosphatase catalyzes the conversion of phosphatidic acid into diacylglycerol. Last, the enzyme diacylglycerol O-acyltransferase synthesizes triacylglycerol from diacylglycerol and a fatty acyl-CoA.

## References
PMID 18238778, PMID 21873652, PMID 16214399, PMID 8944226, PMID 24549054, PMID 7772607, PMID 14702039, PMID 17974005

Pathway: De Novo Triacylglycerol Biosynthesis TG(20:0/17:0/21:0) (SMP0026186, PW027061)